Phenylalanine metabolism - Janthinobacterium sp. 1_2014MBL_MicDiv
KEGG pathway jaz00360
Organism: Janthinobacterium sp. 1_2014MBL_MicDiv (Prokaryotes > Bacteria > Betaproteobacteria > Janthinobacterium)
Projected from a reference pathway through KEGG orthologs, so not all of it need apply to this organism.
Class: Metabolism > Amino acid metabolism

Phenylacetate degradation, phenylaxetate => acetyl-CoA/succinyl-CoA (module M00878, partly present):
1. Phenylacetic acid => Phenylacetyl-CoA. ATP + Phenylacetic acid + CoA <=> AMP + Diphosphate + Phenylacetyl-CoA (R02539, EC 6.2.1.30). Catalysed by phenylacetate-CoA ligase: YQ44_01925.
2. Phenylacetyl-CoA => 2-(1,2-Epoxy-1,2-dihydrophenyl)acetyl-CoA. Phenylacetyl-CoA + Oxygen + NADPH + H+ <=> 2-(1,2-Epoxy-1,2-dihydrophenyl)acetyl-CoA + H2O + NADP+ (R09838, EC 1.14.13.149). Catalysed by ring-1,2-phenylacetyl-CoA epoxidase subunit PaaA: YQ44_01885; ring-1,2-phenylacetyl-CoA epoxidase subunit PaaB: paaB (YQ44_01890); ring-1,2-phenylacetyl-CoA epoxidase subunit PaaC: YQ44_01895; ring-1,2-phenylacetyl-CoA epoxidase subunit PaaD: YQ44_01900; ring-1,2-phenylacetyl-CoA epoxidase subunit PaaE: YQ44_01905.
3. 2-(1,2-Epoxy-1,2-dihydrophenyl)acetyl-CoA <=> 2-Oxepin-2(3H)-ylideneacetyl-CoA (R09837, EC 5.3.3.18). Catalysed by 2-(1,2-epoxy-1,2-dihydrophenyl)acetyl-CoA isomerase: YQ44_01910.
4. 2-Oxepin-2(3H)-ylideneacetyl-CoA => 3-Oxo-5,6-dehydrosuberyl-CoA semialdehyde. 2-Oxepin-2(3H)-ylideneacetyl-CoA + H2O <=> 3-Oxo-5,6-dehydrosuberyl-CoA semialdehyde (R09836, EC 3.3.2.12). Catalysed by oxepin-CoA hydrolase / 3-oxo-5,6-dehydrosuberyl-CoA semialdehyde dehydrogenase: YQ44_01965.
5. 3-Oxo-5,6-dehydrosuberyl-CoA semialdehyde => 3-Oxo-5,6-dehydrosuberyl-CoA. 3-Oxo-5,6-dehydrosuberyl-CoA semialdehyde + NADP+ + H2O <=> 3-Oxo-5,6-dehydrosuberyl-CoA + NADPH + H+ (R09820, EC 1.2.1.91). Catalysed by oxepin-CoA hydrolase / 3-oxo-5,6-dehydrosuberyl-CoA semialdehyde dehydrogenase: YQ44_01965.
6. 3-Oxo-5,6-dehydrosuberyl-CoA => 5-Carboxy-2-pentenoyl-CoA. 3-Oxo-5,6-dehydrosuberyl-CoA + CoA <=> 5-Carboxy-2-pentenoyl-CoA + Acetyl-CoA (R09839, EC 2.3.1.223). Catalysed by 2-(1,2-epoxy-1,2-dihydrophenyl)acetyl-CoA isomerase: YQ44_01910.
7. 5-Carboxy-2-pentenoyl-CoA => (3S)-3-Hydroxyadipyl-CoA. Reaction R06942. No gene is listed for this step.
8. (3S)-3-Hydroxyadipyl-CoA => 3-Oxoadipyl-CoA. (3S)-3-Hydroxyadipyl-CoA + NAD+ <=> 3-Oxoadipyl-CoA + NADH + H+ (R06941, EC 1.1.1.157). Catalysed by 3-hydroxybutyryl-CoA dehydrogenase: YQ44_01915.
9. 3-Oxoadipyl-CoA => Succinyl-CoA. Reaction R00829. No gene is listed for this step.

Further reactions:
* trans-3-Hydroxycinnamate => trans-2,3-Dihydroxycinnamate. trans-3-Hydroxycinnamate + Oxygen + NADH + H+ <=> trans-2,3-Dihydroxycinnamate + H2O + NAD+ (R06787, EC 1.14.13.127). Catalysed by 3-(3-hydroxy-phenyl)propionate hydroxylase: YQ44_11050.
* 3-(3-Hydroxyphenyl)propanoic acid => 3-(2,3-Dihydroxyphenyl)propanoate. 3-(3-Hydroxyphenyl)propanoic acid + Oxygen + NADH + H+ <=> 3-(2,3-Dihydroxyphenyl)propanoate + H2O + NAD+ (R06786, EC 1.14.13.127). Catalysed by 3-(3-hydroxy-phenyl)propionate hydroxylase: YQ44_11050.
* Phenylacetyl-CoA => Phenylacetic acid. Phenylacetyl-CoA + H2O <=> Phenylacetic acid + CoA (R09840, EC 3.1.2.-). Catalysed by acyl-CoA thioesterase: YQ44_01920.
* Phenylpyruvate <=> L-Phenylalanine. L-Phenylalanine + 2-Oxoglutarate <=> Phenylpyruvate + L-Glutamate (R00694, EC 2.6.1.57, 2.6.1.9). Catalysed by histidinol-phosphate aminotransferase: YQ44_27445, YQ44_17890, YQ44_20275; aromatic-amino-acid transaminase: YQ44_06720.
* D-Phenylalanine => Phenylpyruvate. D-Phenylalanine + H2O + Quinone <=> Phenylpyruvate + Ammonia + Hydroquinone (R01374, EC 1.4.5.1). Catalysed by D-amino-acid dehydrogenase: YQ44_08505, YQ44_20365, YQ44_17870, YQ44_27075.
* Phenylpyruvate => 2-Hydroxyphenylacetate. Phenylpyruvate + Oxygen <=> 2-Hydroxyphenylacetate + CO2 (R01372, EC 1.13.11.27). Catalysed by 4-hydroxyphenylpyruvate dioxygenase: YQ44_25295.
* 2-Phenylacetamide => Phenylacetic acid. 2-Phenylacetamide + H2O <=> Phenylacetic acid + Ammonia (R02540, EC 3.5.1.4). Catalysed by amidase: YQ44_17340.
